Pathway: Glycolysis / Gluconeogenesis - Pseudonocardia sp. EC080610-09
KEGG pathway pseq00010
Organism: Pseudonocardia sp. EC080610-09 (Prokaryotes > Bacteria > Actinomycetota > Pseudonocardia)
The steps and any description are KEGG's general ones. This genome's genes are matched to them by orthology.
Class: Metabolism > Carbohydrate metabolism

Glycolysis is the process of converting glucose into pyruvate and generating small amounts of ATP (energy) and NADH (reducing power). It is a central pathway that produces important precursor metabolites: six-carbon compounds of glucose-6P and fructose-6P and three-carbon compounds of glycerone-P, glyceraldehyde-3P, glycerate-3P, phosphoenolpyruvate, and pyruvate. Acetyl-CoA, another important precursor metabolite, is produced by oxidative decarboxylation of pyruvate. When the enzyme genes of this pathway are examined in completely sequenced genomes, the reaction steps of three-carbon compounds from glycerone-P to pyruvate form a conserved core module, which is found in almost all organisms and which sometimes contains operon structures in bacterial genomes. Gluconeogenesis is a synthesis pathway of glucose from noncarbohydrate precursors. It is essentially a reversal of glycolysis with minor variations of alternative paths.

## Glycolysis (Embden-Meyerhof pathway), glucose => pyruvate (module M00001, complete in this genome)
Step 1: alpha-D-Glucose => alpha-D-Glucose 6-phosphate. ATP + alpha-D-Glucose <=> ADP + alpha-D-Glucose 6-phosphate (R01786, EC 2.7.1.2). Catalysed by glucokinase: AD006_24325, AD006_23375. Alternatively: Polyphosphate + alpha-D-Glucose <=> Polyphosphate + alpha-D-Glucose 6-phosphate (R02189, EC 2.7.1.63). Catalysed by polyphosphate glucokinase: AD006_20310.
Step 2: alpha-D-Glucose 6-phosphate <=> D-Fructose 6-phosphate (R13199, EC 5.3.1.9). Catalysed by glucose-6-phosphate isomerase: AD006_15035, AD006_17010.
Step 3: D-Fructose 6-phosphate => D-Fructose 1,6-bisphosphate. ATP + D-Fructose 6-phosphate <=> ADP + D-Fructose 1,6-bisphosphate (R00756, EC 2.7.1.11). Catalysed by 6-phosphofructokinase 1: AD006_07050, AD006_20935.
Step 4: D-Fructose 1,6-bisphosphate <=> Glycerone phosphate + D-Glyceraldehyde 3-phosphate (R01068, EC 4.1.2.13). Catalysed by fructose-bisphosphate aldolase, class I: AD006_20885; fructose-bisphosphate aldolase, class II: AD006_06405.
Step 5: Glycerone phosphate <=> D-Glyceraldehyde 3-phosphate. D-Glyceraldehyde 3-phosphate <=> Glycerone phosphate (R01015, EC 5.3.1.1). Catalysed by triosephosphate isomerase (TIM): AD006_16955.
Step 6: D-Glyceraldehyde 3-phosphate <=> 3-Phospho-D-glyceroyl phosphate. D-Glyceraldehyde 3-phosphate + Orthophosphate + NAD+ <=> 3-Phospho-D-glyceroyl phosphate + NADH + H+ (R01061, EC 1.2.1.12). Catalysed by glyceraldehyde 3-phosphate dehydrogenase (phosphorylating): AD006_16945.
Step 7: 3-Phospho-D-glyceroyl phosphate <=> 3-Phospho-D-glycerate. ATP + 3-Phospho-D-glycerate <=> ADP + 3-Phospho-D-glyceroyl phosphate (R01512, EC 2.7.2.3). Catalysed by phosphoglycerate kinase: pgk (AD006_16950).
Step 8: 3-Phospho-D-glycerate <=> 2-Phospho-D-glycerate. 2-Phospho-D-glycerate <=> 3-Phospho-D-glycerate (R01518, EC 5.4.2.11). Catalysed by 2,3-bisphosphoglycerate-dependent phosphoglycerate mutase: AD006_08610; 2,3-bisphosphoglycerate-dependent phosphoglycerate mutase: AD006_22760.
Step 9: 2-Phospho-D-glycerate <=> Phosphoenolpyruvate. 2-Phospho-D-glycerate <=> Phosphoenolpyruvate + H2O (R00658, EC 4.2.1.11). Catalysed by enolase 1/2/3: eno (AD006_01775).
Step 10: Phosphoenolpyruvate => Pyruvate. ATP + Pyruvate <=> ADP + Phosphoenolpyruvate (R00200, EC 2.7.1.40). Catalysed by pyruvate kinase: AD006_22900.

## Gluconeogenesis, oxaloacetate => fructose-6P (module M00003, complete in this genome)
Step 1: Oxaloacetate => Phosphoenolpyruvate. GTP + Oxaloacetate <=> GDP + Phosphoenolpyruvate + CO2 (R00431, EC 4.1.1.32). Catalysed by phosphoenolpyruvate carboxykinase (GTP): AD006_05890. Alternatively: ITP + Oxaloacetate <=> IDP + Phosphoenolpyruvate + CO2 (R00726, EC 4.1.1.32). Catalysed by phosphoenolpyruvate carboxykinase (GTP): AD006_05890.
Step 2: Phosphoenolpyruvate <=> 2-Phospho-D-glycerate. Reaction R00658 (eno), as in step 9 of module M00001.
Step 3: 2-Phospho-D-glycerate <=> 3-Phospho-D-glycerate. Reaction R01518 (AD006_08610, AD006_22760), as in step 8 of module M00001.
Step 4: 3-Phospho-D-glycerate <=> 3-Phospho-D-glyceroyl phosphate. Reaction R01512 (pgk), as in step 7 of module M00001.
Step 5: 3-Phospho-D-glyceroyl phosphate <=> D-Glyceraldehyde 3-phosphate. Reaction R01061 (AD006_16945), as in step 6 of module M00001.
Step 6: D-Glyceraldehyde 3-phosphate <=> Glycerone phosphate. Reaction R01015 (AD006_16955), as in step 5 of module M00001.
Step 7: Glycerone phosphate + D-Glyceraldehyde 3-phosphate <=> D-Fructose 1,6-bisphosphate. Reaction R01068 (AD006_20885, AD006_06405), as in step 4 of module M00001.
Step 8: D-Fructose 1,6-bisphosphate => D-Fructose 6-phosphate. D-Fructose 1,6-bisphosphate + H2O <=> D-Fructose 6-phosphate + Orthophosphate (R00762, EC 3.1.3.11). Catalysed by fructose-1,6-bisphosphatase II: AD006_01535, AD006_20890, AD006_20940.

## Pyruvate oxidation, pyruvate => acetyl-CoA (module M00307, complete in this genome)
Step 1: Pyruvate + Thiamin diphosphate => 2-(alpha-Hydroxyethyl)thiamine diphosphate. Pyruvate + Thiamin diphosphate <=> 2-(alpha-Hydroxyethyl)thiamine diphosphate + CO2 (R00014, EC 1.2.4.1). Catalysed by pyruvate dehydrogenase E1 component: AD006_25355, AD006_23645.
Step 2: 2-(alpha-Hydroxyethyl)thiamine diphosphate + Enzyme N6-(lipoyl)lysine <=> [Dihydrolipoyllysine-residue acetyltransferase] S-acetyldihydrolipoyllysine + Thiamin diphosphate (R03270, EC 1.2.4.1). Catalysed by pyruvate dehydrogenase E1 component: AD006_25355, AD006_23645.
Step 3: [Dihydrolipoyllysine-residue acetyltransferase] S-acetyldihydrolipoyllysine <=> Acetyl-CoA + Enzyme N6-(dihydrolipoyl)lysine. Acetyl-CoA + Enzyme N6-(dihydrolipoyl)lysine <=> CoA + [Dihydrolipoyllysine-residue acetyltransferase] S-acetyldihydrolipoyllysine (R02569, EC 2.3.1.12). Catalysed by pyruvate dehydrogenase E2 component (dihydrolipoyllysine-residue acetyltransferase): AD006_14895.
  Alternative to steps 1-3: Pyruvate => Acetyl-CoA. Pyruvate + CoA + NAD+ <=> Acetyl-CoA + CO2 + NADH + H+ (R00209, EC 1.2.1.104). Catalysed by pyruvate dehydrogenase E1 component: AD006_25355, AD006_23645; dihydrolipoyl dehydrogenase: AD006_18760, AD006_14900; pyruvate dehydrogenase E2 component (dihydrolipoyllysine-residue acetyltransferase): AD006_14895. Alternatively: 2 Reduced ferredoxin + Acetyl-CoA + CO2 + 2 H+ <=> 2 Oxidized ferredoxin + Pyruvate + CoA (R01196, EC 1.2.7.11). Catalysed by 2-oxoglutarate/2-oxoacid ferredoxin oxidoreductase subunit alpha: AD006_08990; 2-oxoglutarate/2-oxoacid ferredoxin oxidoreductase subunit beta: AD006_08985.
Step 4: Enzyme N6-(dihydrolipoyl)lysine <=> Enzyme N6-(lipoyl)lysine. Enzyme N6-(dihydrolipoyl)lysine + NAD+ <=> Enzyme N6-(lipoyl)lysine + NADH + H+ (R07618, EC 1.8.1.4). Catalysed by dihydrolipoyl dehydrogenase: AD006_18760, AD006_14900.

## Further reactions
  alpha-D-Glucose <=> beta-D-Glucose (R01602, EC 5.1.3.3). Catalysed by aldose 1-epimerase: AD006_20385.
  beta-D-Glucose => beta-D-Glucose 6-phosphate. ATP + beta-D-Glucose <=> ADP + beta-D-Glucose 6-phosphate (R01600, EC 2.7.1.2). Catalysed by glucokinase: AD006_24325, AD006_23375.
  beta-D-Glucose => beta-D-Glucose 6-phosphate. Polyphosphate + beta-D-Glucose <=> Polyphosphate + beta-D-Glucose 6-phosphate (R02187, EC 2.7.1.63). Catalysed by polyphosphate glucokinase: AD006_20310.
  alpha-D-Glucose 6-phosphate <=> beta-D-Glucose 6-phosphate (R02739, EC 5.3.1.9). Catalysed by glucose-6-phosphate isomerase: AD006_15035, AD006_17010.
  alpha-D-Glucose 6-phosphate <=> beta-D-Fructose 6-phosphate (R02740, EC 5.3.1.9). Catalysed by glucose-6-phosphate isomerase: AD006_15035, AD006_17010.
  Acetyl-CoA => Acetate. ATP + Acetate + CoA <=> ADP + Acetyl-CoA + Orthophosphate (R00229, EC 6.2.1.13). Catalysed by acetate---CoA ligase (ADP-forming): AD006_20120, AD006_17935.
  Acetate => Acetyl-CoA. ATP + Acetate + CoA <=> AMP + Diphosphate + Acetyl-CoA (R00235, EC 6.2.1.1). Catalysed by acetyl-CoA synthetase: AD006_00380, AD006_15455, AD006_03595, AD006_14645.
  Acetaldehyde <=> Acetate. Acetaldehyde + NAD+ + H2O <=> Acetate + NADH + H+ (R00710, EC 1.2.1.3). Catalysed by aldehyde dehydrogenase (NAD+): AD006_19645, AD006_12085, AD006_19035, AD006_00165, AD006_00235, AD006_12515, AD006_30935, AD006_04150.
  Acetaldehyde <=> Acetate. Acetaldehyde + NADP+ + H2O <=> Acetate + NADPH + H+ (R00711, EC 1.2.1.-). Catalysed by aldehyde dehydrogenase: AD006_07185.
  Ethanol <=> Acetaldehyde. Ethanol + NADP+ <=> Acetaldehyde + NADPH + H+ (R00746, EC 1.1.1.2). Catalysed by alcohol dehydrogenase (NADP+): AD006_06680.
  Ethanol <=> Acetaldehyde. Ethanol + NAD+ <=> Acetaldehyde + NADH + H+ (R00754, EC 1.1.1.1). Catalysed by alcohol dehydrogenase, propanol-preferring: AD006_12235.
  D-Glucose 1-phosphate <=> alpha-D-Glucose 6-phosphate (R00959, EC 5.4.2.2). Catalysed by phosphoglucomutase: AD006_20305.
  D-Glucose => alpha-D-Glucose 6-phosphate. Protein N(pi)-phospho-L-histidine + D-Glucose <=> Protein histidine + alpha-D-Glucose 6-phosphate (R02738, EC 2.7.1.199). Catalysed by sugar PTS system EIIA component: AD006_04120.
  Salicin => Salicin 6-phosphate. Protein N(pi)-phospho-L-histidine + Salicin <=> Protein histidine + Salicin 6-phosphate (R04394, EC 2.7.1.-). Catalysed by sugar PTS system EIIA component: AD006_04120.
  Arbutin => Arbutin 6-phosphate. Protein N(pi)-phospho-L-histidine + Arbutin <=> Protein histidine + Arbutin 6-phosphate (R05132, EC 2.7.1.-). Catalysed by sugar PTS system EIIA component: AD006_04120.
  Ethanol <=> Acetaldehyde. Ethanol + 2 Ferricytochrome c <=> 2 Ferrocytochrome c + Acetaldehyde + 2 H+ (R05198, EC 1.1.2.8). Catalysed by alcohol dehydrogenase (cytochrome c): AD006_20980, AD006_21605.

## Modules complete in this genome
  Glycolysis, core module involving three-carbon compounds (M00002)
  Gluconeogenesis, oxaloacetate => fructose-6P (M00003)
  Glycolysis (Embden-Meyerhof pathway), glucose => pyruvate (M00001)
  Pyruvate oxidation, pyruvate => acetyl-CoA (M00307)
